One subsystem of Leifsonia xyli subsp. xyli str. CTCB07 (ModelSEED/ProjectNotebooks), a genome-scale metabolic model of Leifsonia xyli subsp. xyli str. CTCB07: 11 reactions and 13 genes.
The model file names no subsystems; reactions are grouped by the subsystem or pathway that their identifiers have in BiGG, VMH, KEGG or MetaCyc, so a group may be only a fragment of its pathway.

- N-Acetyl-D-glucosamine 6-phosphate + H2O <-> D-Glucosamine phosphate + Acetate in the cytosol. N-Acetyl-D-glucosamine-6-phosphate amidohydrolase (EC 3.5.1.25), encoded by peg_1130.
- D-Glucosamine phosphate + H2O -> D-fructose-6-phosphate + NH3 in the cytosol. D-Glucosamine-6-phosphate ketol-isomerase(deaminating) (EC 3.5.99.6), encoded by peg_1011 or peg_1091.
- D-Glucosamine1-phosphate <-> D-Glucosamine phosphate in the cytosol. D-Glucosamine 1-phosphate 1,6-phosphomutase (EC 5.4.2.10), encoded by peg_1608.
- D-Glucosamine1-phosphate + Acetyl-CoA -> CoA + H+ + N-Acetyl-D-glucosamine1-phosphate in the cytosol. Acetyl-CoA:D-glucosamine-1-phosphate N-acetyltransferase (EC 2.3.1.157), encoded by peg_940.
- UTP + N-Acetyl-D-glucosamine1-phosphate <-> PPi + UDP-N-acetylglucosamine in the cytosol. UTP:N-acetyl-alpha-D-glucosamine-1-phosphate uridylyltransferase (EC 2.7.7.23), encoded by peg_940.
- UDP-N-acetylglucosamine + H2O <-> UDP + N-Acetyl-D-mannosamine in the cytosol. UDP-N-acetyl-D-glucosamine 2-epimerase (EC 3.2.1.183, 5.1.3.14), encoded by peg_1514 or peg_1699 or peg_843.
- UDP-N-acetylglucosamine <-> UDP-N-acetyl-D-galactosamine in the cytosol. UDP-N-acetyl-D-glucosamine 4-epimerase (EC 5.1.3.2, 5.1.3.7), encoded by peg_1506 or peg_1526.
- UDP-N-acetylglucosamine <-> UDP-N-acetyl-D-mannosamine in the cytosol. UDP-N-acetyl-D-glucosamine 2-epimerase (EC 5.1.3.14), encoded by peg_1514 or peg_1699 or peg_843.
- UDP-N-acetylglucosamine + Phosphoenolpyruvate <-> Phosphate + H+ + UDP-N-acetylglucosamine enolpyruvate in the cytosol. Phosphoenolpyruvate:UDP-N-acetyl-D-glucosamine (EC 2.5.1.7), encoded by peg_331.
- NADPH + H+ + UDP-N-acetylglucosamine enolpyruvate -> UDP-MurNAc + NADP in the cytosol. UDP-N-acetylmuramate:NADP+ oxidoreductase (EC 1.1.1.158, 1.3.1.98), encoded by peg_1342.
- H2O + Chitobiose <-> 2 N-Acetyl-D-glucosamine in the cytosol. Hexosaminidase (EC 3.2.1.52), encoded by peg_1046.

Genes: peg_1011, peg_1091, peg_1130, peg_1608, peg_940, peg_1514, peg_1699, peg_843, peg_1506, peg_1526, peg_331, peg_1046, peg_1342

Subsystem: Amino sugar and nucleotide sugar metabolism